AGORA2 Klebsiella pneumoniae subsp pneumoniae ST258 K28BO: Zeatin biosynthesis
Organism: Klebsiella pneumoniae subsp pneumoniae ST258 K28BO
3 reactions and 4 genes.
Reactions are grouped by the subsystem they have in other AGORA2 strains.

1. 2-Isopentenyl-diphosphate:ATP delta2-isopentenyltransferase
   ATP + Dimethylallyl diphosphate + proton <=> Isopentenyladenosine-5-triphosphate + Diphosphate  (cytoplasm)
   Genes: BN427_RS00565 or WP_002918371.1

2. O-Acetyl-L-serine acetate-lyase (adding N6-substituted adenine)
   O-Acetyl-L-serine + trans-Zeatin <=> Acetate + proton + Lupinate  (cytoplasm)
   Genes: WP_032459077.1 or WP_002895086.1

3. 2-Isopentenyl-diphosphate:ADP delta2-isopentenyltransferase
   ADP + Dimethylallyl diphosphate + proton <=> Isopnetenyladenosine-5-diphosphate + Diphosphate  (cytoplasm)
   Genes: WP_002918371.1 or BN427_RS00565

Genes: BN427_RS00565, WP_002918371.1, WP_032459077.1, WP_002895086.1